One subsystem of C_beijerinckii_13821 (DriesClose/Validation-PaRMMoSaHN), a genome-scale metabolic model of an organism or community that the file does not name: 14 reactions and 13 genes.

reaction | equation | compartment | EC | gene rule | PMID
glutamate racemase | L-Glutamate <-> D-Glutamate | cytosol | 5.1.1.3 | EGBHEG_13935 or EGBHEG_22985 | -
UDP-N-acetylmuramoyl-L-alanine:D-glutamate ligase(ADP-forming) | ATP + D-Glutamate + UDP-N-acetylmuramoyl-L-alanine -> Phosphate + H+ + ADP + UDP-N-acetylmuramoyl-L-alanyl-D-glutamate | cytosol | 6.3.2.9 | EGBHEG_22550 | -
UDP-N-acetylmuramoyl-L-alanyl-D-glutamate:(L)-meso-2,6-diaminoheptanedioate gamma-ligase (ADP-forming) | ATP + meso-2,6-Diaminopimelate + UDP-N-acetylmuramoyl-L-alanyl-D-glutamate -> Phosphate + H+ + ADP + UDP-N-acetylmuramoyl-L-alanyl-D-gamma-glutamyl-meso-2-6-diaminopimelate | cytosol | 6.3.2.13 | EGBHEG_20235 or EGBHEG_21810 | -
UDP-N-acetylmuramoyl-L-alanyl-D-glutamyl-meso-2,6-diaminoheptanedioate:D-alanyl-D-alanine ligase(ADP-forming) | ATP + Ala-Ala + UDP-N-acetylmuramoyl-L-alanyl-D-gamma-glutamyl-meso-2-6-diaminopimelate -> Phosphate + H+ + ADP + UDP-N-acetylmuramoyl-L-alanyl-D-glutamyl-6-carboxy-L-lysyl-D-alanyl- D-alanine | cytosol | 6.3.2.10 | EGBHEG_21815 | -
UDP-N-acetylmuramoyl-L-alanyl-gamma-D-glutamyl-meso-2,6-diaminopimeloyl-D-alanyl-D-alanine:undecaprenyl-phosphate phospho-N-acetylmuramoyl-pentapeptide-transferase | Undecaprenylphosphate + UDP-N-acetylmuramoyl-L-alanyl-D-glutamyl-6-carboxy-L-lysyl-D-alanyl- D-alanine <-> UMP + Undecaprenyl-diphospho-N-acetylmuramoyl-L-alanyl-D-glutamyl-meso-2-6-diaminopimeloyl-D-alanyl-D-alanine | cytosol | 2.7.8.13 | EGBHEG_21820 | -
UDPMurAc(oyl-L-Ala-D-gamma-Glu-L-Lys-D-Ala-D-Ala):undecaprenyl-phosphate phospho-N-acetylmuramoyl-pentapeptide-transferase | Undecaprenylphosphate + UDPMurAc(oyl-L-Ala-D-gamma-Glu-L-Lys-D-Ala-D-Ala) <-> UMP + MurAc(oyl-L-Ala-D-gamma-Glu-L-Lys-D-Ala-D-Ala)-diphospho- undecaprenol | cytosol | 2.7.8.13 | EGBHEG_21820 | -
UDP-N-acetyl-D-glucosamine:N-acetyl-alpha-D-muramyl(oyl-L-Ala-gamma-D-Glu-L-Lys-D-Ala-D-Ala)-diphosphoundecaprenol 4-beta-N-acetylglucosaminlytransferase | UDP-N-acetylglucosamine + MurAc(oyl-L-Ala-D-gamma-Glu-L-Lys-D-Ala-D-Ala)-diphospho- undecaprenol <-> UDP + Undecaprenyl-diphospho-N-acetylmuramoyl-(N-acetylglucosamine)-L-alanyl-gamma-D-glutamyl-L-lysyl-D-alanyl-D-alanine | cytosol | 2.4.1.227 | EGBHEG_09715 | -
UDP-N-acetyl-D-glucosamine:undecaprenyl-diphospho-N-acetylmuramoyl-L-alanyl-gamma-D-glutamyl-meso-2,6-diaminopimeloyl-D-alanyl-D-alanine 4-beta-N-acetylglucosaminlytransferase | UDP-N-acetylglucosamine + Undecaprenyl-diphospho-N-acetylmuramoyl-L-alanyl-D-glutamyl-meso-2-6-diaminopimeloyl-D-alanyl-D-alanine <-> UDP + Undecaprenyl-diphospho-N-acetylmuramoyl--N-acetylglucosamine-L-ala-D-glu-meso-2-6-diaminopimeloyl-D-ala-D-ala | cytosol | 2.4.1.227 | EGBHEG_09715 | -
Phosphoenolpyruvate:UDP-N-acetyl-D-glucosamine 1-carboxyvinyl-transferase | Phosphoenolpyruvate + UDP-N-acetylglucosamine -> Phosphate + UDP-N-acetylglucosamine enolpyruvate | cytosol | 2.5.1.7 | EGBHEG_11655 or EGBHEG_24780 | -
UDP-N-acetylmuramate:NADP+ oxidoreductase | H+ + NADH + UDP-N-acetylglucosamine enolpyruvate -> NAD + UDP-MurNAc | cytosol | 1.3.1.98, 1.1.1.158 | EGBHEG_06815 | -
UDP-N-acetylmuramate:L-alanine ligase (ADP-forming) | ATP + L-Alanine + UDP-MurNAc -> Phosphate + H+ + ADP + UDP-N-acetylmuramoyl-L-alanine | cytosol | 6.3.2.8 | EGBHEG_22760 | -
UDP-N-acetylmuramate:NADP+ oxidoreductase | H+ + NADPH + UDP-N-acetylglucosamine enolpyruvate -> NADP + UDP-MurNAc | cytosol | 1.3.1.98, 1.1.1.158 | EGBHEG_06815 | -
D-AlanineD-Alanine ligase (ADP-forming) | ATP + 2 D-Alanine -> Phosphate + H+ + ADP + Ala-Ala | cytosol | 6.3.2.4 | EGBHEG_25850 | -
UDP-N-acetylmuramoyl-L-alanyl-D-glutamyl-L-lysine:alanyl-D-alanine ligase (ADP-forming) | ATP + Ala-Ala + UDP-N-acetylmuramoyl-L-alanyl-D-glutamyl-L-lysine -> Phosphate + H+ + ADP + UDP-N-acetylmuramoyl-L-alanyl-D-glutamyl-L-lysyl-D-alanyl-D-alanine | cytosol | 6.3.2.10 | EGBHEG_21815 | -

Genes: EGBHEG_13935, EGBHEG_22985, EGBHEG_11655, EGBHEG_24780, EGBHEG_25850, EGBHEG_22550, EGBHEG_20235, EGBHEG_21810, EGBHEG_06815, EGBHEG_22760, EGBHEG_21815, EGBHEG_09715, EGBHEG_21820

Subsystem: PEPTIDOGLYCANSYN-PWY2